D-arabinose degradation V in an organism or community that the file does not name
Subsystem of azospira_genomic (mishakula-group/community_sampling), a genome-scale metabolic model of an organism or community that the file does not name. It holds 26 reactions and 2 genes.
The model file names no subsystems; reactions are grouped by the subsystem or pathway that their identifiers have in BiGG, VMH, KEGG or MetaCyc, so a group may be only a fragment of its pathway.

reaction | equation | compartment | EC | gene rule | PMID
oryzae_ALCD19_oryzae_c: Glycerol:NAD+ oxidoreductase | NAD0 [oryzae_c] + Glycerol0 [oryzae_c] + 0.01 oryzae_ALCD19_oryzae_c upper bound [fraction_reaction] <-> H+0 [oryzae_c] + NADH0 [oryzae_c] + D-Glyceraldehyde0 [oryzae_c] + 0.01 oryzae_ALCD19_oryzae_c lower bound [fraction_reaction] | several | 1.1.1.1 | oryzae_NC_016616_1_2241610_2242659 or oryzae_NC_016616_1_2369822_2368815 | -
oryzae_ALCD19y_oryzae_c: Glycerol:NADP+ oxidoreductase | NADP0 [oryzae_c] + Glycerol0 [oryzae_c] + 0.01 oryzae_ALCD19y_oryzae_c upper bound [fraction_reaction] <-> H+0 [oryzae_c] + NADPH0 [oryzae_c] + D-Glyceraldehyde0 [oryzae_c] + 0.01 oryzae_ALCD19y_oryzae_c lower bound [fraction_reaction] | several | 1.1.1.2 | oryzae_NC_016616_1_2241610_2242659 | -
oryzae_XYLR_oryzae_c: xylitol:NADP+ oxidoreductase | NADP0 [oryzae_c] + Xylitol0 [oryzae_c] + 0.01 oryzae_XYLR_oryzae_c upper bound [fraction_reaction] <-> H+0 [oryzae_c] + NADPH0 [oryzae_c] + Xylose0 [oryzae_c] + 0.01 oryzae_XYLR_oryzae_c lower bound [fraction_reaction] | several | 1.1.1.21, 1.1.1.139 | oryzae_NC_016616_1_2241610_2242659 | -
oryzae_rxn01290_oryzae_c0_oryzae_c: L-Arabitol:NAD+ 1-oxidoreductase | NAD0 [oryzae_c] + L-Lyxitol0 [oryzae_c] + 0.01 oryzae_rxn01290_oryzae_c0_oryzae_c upper bound [fraction_reaction] <-> H+0 [oryzae_c] + NADH0 [oryzae_c] + L-Arabinose0 [oryzae_c] + 0.01 oryzae_rxn01290_oryzae_c0_oryzae_c lower bound [fraction_reaction] | several | 1.1.1.21, 1.1.1.139 | oryzae_NC_016616_1_2241610_2242659 | -
oryzae_rxn01291_oryzae_c0_oryzae_c: L-Arabitol:NADP+ 1-oxidoreductase | NADP0 [oryzae_c] + L-Lyxitol0 [oryzae_c] + 0.01 oryzae_rxn01291_oryzae_c0_oryzae_c upper bound [fraction_reaction] <-> H+0 [oryzae_c] + NADPH0 [oryzae_c] + L-Arabinose0 [oryzae_c] + 0.01 oryzae_rxn01291_oryzae_c0_oryzae_c lower bound [fraction_reaction] | several | 1.1.1.21, 1.1.1.139 | oryzae_NC_016616_1_2241610_2242659 | -
oryzae_rxn01310_oryzae_c0_oryzae_c: D-Glucitol:NADP+ 1-oxidoreductase | NADP0 [oryzae_c] + Sorbitol0 [oryzae_c] + 0.01 oryzae_rxn01310_oryzae_c0_oryzae_c upper bound [fraction_reaction] <-> H+0 [oryzae_c] + D-Glucose0 [oryzae_c] + NADPH0 [oryzae_c] + 0.01 oryzae_rxn01310_oryzae_c0_oryzae_c lower bound [fraction_reaction] | several | 1.1.1.21, 1.1.1.139 | oryzae_NC_016616_1_2241610_2242659 | -
oryzae_LALDD2_oryzae_c: (R)-Lactaldehyde:NAD+ oxidoreductase | NAD0 [oryzae_c] + D-Lactaldehyde0 [oryzae_c] + 0.01 oryzae_LALDD2_oryzae_c upper bound [fraction_reaction] <-> H+0 [oryzae_c] + NADH0 [oryzae_c] + 2-Oxopropanal0 [oryzae_c] + 0.01 oryzae_LALDD2_oryzae_c lower bound [fraction_reaction] | several | 1.1.1.21, 1.1.1.139 | oryzae_NC_016616_1_2241610_2242659 | -
oryzae_ALCD22_L_oryzae_c: Lactaldehyde:NAD+ 1-oxidoreductase | NAD0 [oryzae_c] + L-Lactaldehyde0 [oryzae_c] + 0.01 oryzae_ALCD22_L_oryzae_c upper bound [fraction_reaction] <-> H+0 [oryzae_c] + NADH0 [oryzae_c] + 2-Oxopropanal0 [oryzae_c] + 0.01 oryzae_ALCD22_L_oryzae_c lower bound [fraction_reaction] | several | 1.1.1.21, 1.1.1.139 | oryzae_NC_016616_1_2241610_2242659 | -
oryzae_rxn01879_oryzae_c0_oryzae_c: Propane-1,2-diol:NAD+ 1-oxidoreductase | NADP0 [oryzae_c] + 1,2-Propanediol0 [oryzae_c] + 0.01 oryzae_rxn01879_oryzae_c0_oryzae_c upper bound [fraction_reaction] <-> H+0 [oryzae_c] + NADPH0 [oryzae_c] + L-Lactaldehyde0 [oryzae_c] + 0.01 oryzae_rxn01879_oryzae_c0_oryzae_c lower bound [fraction_reaction] | several | 1.1.1.21, 1.1.1.139 | oryzae_NC_016616_1_2241610_2242659 | -
oryzae_rxn06252_oryzae_c0_oryzae_c: Alditol:NAD+ 1-oxidoreductase | NAD0 [oryzae_c] + Alditol0 [oryzae_c] + 0.01 oryzae_rxn06252_oryzae_c0_oryzae_c upper bound [fraction_reaction] <-> H+0 [oryzae_c] + NADH0 [oryzae_c] + Aldose0 [oryzae_c] + 0.01 oryzae_rxn06252_oryzae_c0_oryzae_c lower bound [fraction_reaction] | several | 1.1.1.21, 1.1.1.139 | oryzae_NC_016616_1_2241610_2242659 | -
oryzae_rxn06253_oryzae_c0_oryzae_c: Alditol:NADP+ 1-oxidoreductase | NADP0 [oryzae_c] + Alditol0 [oryzae_c] + 0.01 oryzae_rxn06253_oryzae_c0_oryzae_c upper bound [fraction_reaction] <-> H+0 [oryzae_c] + NADPH0 [oryzae_c] + Aldose0 [oryzae_c] + 0.01 oryzae_rxn06253_oryzae_c0_oryzae_c lower bound [fraction_reaction] | several | 1.1.1.21, 1.1.1.139 | oryzae_NC_016616_1_2241610_2242659 | -
oryzae_rxn11551_oryzae_c0_oryzae_c: galactitol:NAD+ 1-oxidoreductase | H+0 [oryzae_c] + NADH0 [oryzae_c] + Galactose0 [oryzae_c] + 0.01 oryzae_rxn11551_oryzae_c0_oryzae_c upper bound [fraction_reaction] <-> NAD0 [oryzae_c] + Dulcose0 [oryzae_c] + 0.01 oryzae_rxn11551_oryzae_c0_oryzae_c lower bound [fraction_reaction] | several | 1.1.1.21, 1.1.1.139 | oryzae_NC_016616_1_2241610_2242659 | -
oryzae_GALOR_oryzae_c: galactitol:NADP+ 1-oxidoreductase | H+0 [oryzae_c] + NADPH0 [oryzae_c] + Galactose0 [oryzae_c] + 0.01 oryzae_GALOR_oryzae_c upper bound [fraction_reaction] <-> NADP0 [oryzae_c] + Dulcose0 [oryzae_c] + 0.01 oryzae_GALOR_oryzae_c lower bound [fraction_reaction] | several | 1.1.1.21, 1.1.1.139 | oryzae_NC_016616_1_2241610_2242659 | -
oryzae_rxn15122_oryzae_c0_oryzae_c: galactitol:NAD+ 1-oxidoreductase | H+0 [oryzae_c] + NADH0 [oryzae_c] + beta D-Galactose0 [oryzae_c] + 0.01 oryzae_rxn15122_oryzae_c0_oryzae_c upper bound [fraction_reaction] <-> NAD0 [oryzae_c] + Dulcose0 [oryzae_c] + 0.01 oryzae_rxn15122_oryzae_c0_oryzae_c lower bound [fraction_reaction] | several | 1.1.1.21, 1.1.1.139 | oryzae_NC_016616_1_2241610_2242659 | -
oryzae_rxn15123_oryzae_c0_oryzae_c: galactitol:NAD+ 1-oxidoreductase | H+0 [oryzae_c] + NADH0 [oryzae_c] + Galactose0 [oryzae_c] + 0.01 oryzae_rxn15123_oryzae_c0_oryzae_c upper bound [fraction_reaction] <-> NAD0 [oryzae_c] + Dulcose0 [oryzae_c] + 0.01 oryzae_rxn15123_oryzae_c0_oryzae_c lower bound [fraction_reaction] | several | 1.1.1.21, 1.1.1.139 | oryzae_NC_016616_1_2241610_2242659 | -
oryzae_rxn15126_oryzae_c0_oryzae_c: galactitol:NADP+ 1-oxidoreductase | H+0 [oryzae_c] + NADPH0 [oryzae_c] + beta D-Galactose0 [oryzae_c] + 0.01 oryzae_rxn15126_oryzae_c0_oryzae_c upper bound [fraction_reaction] <-> NADP0 [oryzae_c] + Dulcose0 [oryzae_c] + 0.01 oryzae_rxn15126_oryzae_c0_oryzae_c lower bound [fraction_reaction] | several | 1.1.1.21, 1.1.1.139 | oryzae_NC_016616_1_2241610_2242659 | -
oryzae_rxn15127_oryzae_c0_oryzae_c: galactitol:NADP+ 1-oxidoreductase | H+0 [oryzae_c] + NADPH0 [oryzae_c] + Galactose0 [oryzae_c] + 0.01 oryzae_rxn15127_oryzae_c0_oryzae_c upper bound [fraction_reaction] <-> NADP0 [oryzae_c] + Dulcose0 [oryzae_c] + 0.01 oryzae_rxn15127_oryzae_c0_oryzae_c lower bound [fraction_reaction] | several | 1.1.1.21, 1.1.1.139 | oryzae_NC_016616_1_2241610_2242659 | -
oryzae_rxn15189_oryzae_c0_oryzae_c: xylitol:NADP+ oxidoreductase | NADP0 [oryzae_c] + Xylitol0 [oryzae_c] + 0.01 oryzae_rxn15189_oryzae_c0_oryzae_c upper bound [fraction_reaction] <-> H+0 [oryzae_c] + NADPH0 [oryzae_c] + alpha-D-Xylose0 [oryzae_c] + 0.01 oryzae_rxn15189_oryzae_c0_oryzae_c lower bound [fraction_reaction] | several | 1.1.1.21, 1.1.1.139 | oryzae_NC_016616_1_2241610_2242659 | -
oryzae_rxn15190_oryzae_c0_oryzae_c: xylitol:NADP+ oxidoreductase | NADP0 [oryzae_c] + Xylitol0 [oryzae_c] + 0.01 oryzae_rxn15190_oryzae_c0_oryzae_c upper bound [fraction_reaction] <-> H+0 [oryzae_c] + NADPH0 [oryzae_c] + beta-D-Xylose0 [oryzae_c] + 0.01 oryzae_rxn15190_oryzae_c0_oryzae_c lower bound [fraction_reaction] | several | 1.1.1.21, 1.1.1.139 | oryzae_NC_016616_1_2241610_2242659 | -
oryzae_rxn15238_oryzae_c0_oryzae_c: L-Arabitol:NAD+ 1-oxidoreductase | NAD0 [oryzae_c] + L-Lyxitol0 [oryzae_c] + 0.01 oryzae_rxn15238_oryzae_c0_oryzae_c upper bound [fraction_reaction] <-> H+0 [oryzae_c] + NADH0 [oryzae_c] + beta-L-Arabinose0 [oryzae_c] + 0.01 oryzae_rxn15238_oryzae_c0_oryzae_c lower bound [fraction_reaction] | several | 1.1.1.21, 1.1.1.139 | oryzae_NC_016616_1_2241610_2242659 | -
oryzae_rxn15240_oryzae_c0_oryzae_c: L-Arabitol:NADP+ 1-oxidoreductase | NADP0 [oryzae_c] + L-Lyxitol0 [oryzae_c] + 0.01 oryzae_rxn15240_oryzae_c0_oryzae_c upper bound [fraction_reaction] <-> H+0 [oryzae_c] + NADPH0 [oryzae_c] + beta-L-Arabinose0 [oryzae_c] + 0.01 oryzae_rxn15240_oryzae_c0_oryzae_c lower bound [fraction_reaction] | several | 1.1.1.21, 1.1.1.139 | oryzae_NC_016616_1_2241610_2242659 | -
oryzae_rxn15239_oryzae_c0_oryzae_c: L-Arabitol:NAD+ 1-oxidoreductase | NAD0 [oryzae_c] + L-Lyxitol0 [oryzae_c] + 0.01 oryzae_rxn15239_oryzae_c0_oryzae_c upper bound [fraction_reaction] <-> H+0 [oryzae_c] + NADH0 [oryzae_c] + alpha-L-Arabinose0 [oryzae_c] + 0.01 oryzae_rxn15239_oryzae_c0_oryzae_c lower bound [fraction_reaction] | several | 1.1.1.21, 1.1.1.139 | oryzae_NC_016616_1_2241610_2242659 | -
oryzae_rxn15241_oryzae_c0_oryzae_c: L-Arabitol:NADP+ 1-oxidoreductase | NADP0 [oryzae_c] + L-Lyxitol0 [oryzae_c] + 0.01 oryzae_rxn15241_oryzae_c0_oryzae_c upper bound [fraction_reaction] <-> H+0 [oryzae_c] + NADPH0 [oryzae_c] + alpha-L-Arabinose0 [oryzae_c] + 0.01 oryzae_rxn15241_oryzae_c0_oryzae_c lower bound [fraction_reaction] | several | 1.1.1.21, 1.1.1.139 | oryzae_NC_016616_1_2241610_2242659 | -
oryzae_rxn15341_oryzae_c0_oryzae_c: Lactaldehyde:NAD+ 1-oxidoreductase | NAD0 [oryzae_c] + L-Lactaldehyde0 [oryzae_c] + 0.01 oryzae_rxn15341_oryzae_c0_oryzae_c upper bound [fraction_reaction] <-> H+0 [oryzae_c] + NADH0 [oryzae_c] + 2-Oxopropanal0 [oryzae_c] + 0.01 oryzae_rxn15341_oryzae_c0_oryzae_c lower bound [fraction_reaction] | several | 1.1.1.21, 1.1.1.139 | oryzae_NC_016616_1_2241610_2242659 | -
oryzae_rxn15345_oryzae_c0_oryzae_c: Propane-1,2-diol:NAD+ 1-oxidoreductase | NADP0 [oryzae_c] + (S)-Propane-1,2-diol0 [oryzae_c] + 0.01 oryzae_rxn15345_oryzae_c0_oryzae_c upper bound [fraction_reaction] <-> H+0 [oryzae_c] + NADPH0 [oryzae_c] + L-Lactaldehyde0 [oryzae_c] + 0.01 oryzae_rxn15345_oryzae_c0_oryzae_c lower bound [fraction_reaction] | several | 1.1.1.21, 1.1.1.139 | oryzae_NC_016616_1_2241610_2242659 | -
oryzae_rxn15346_oryzae_c0_oryzae_c: Propane-1,2-diol:NAD+ 1-oxidoreductase | NADP0 [oryzae_c] + (R)-1,2-Propanediol0 [oryzae_c] + 0.01 oryzae_rxn15346_oryzae_c0_oryzae_c upper bound [fraction_reaction] <-> H+0 [oryzae_c] + NADPH0 [oryzae_c] + D-Lactaldehyde0 [oryzae_c] + 0.01 oryzae_rxn15346_oryzae_c0_oryzae_c lower bound [fraction_reaction] | several | 1.1.1.21, 1.1.1.139 | oryzae_NC_016616_1_2241610_2242659 | -